S-(6-hydroxy-4-methylhexan-4-yl)-L-cysteinylglycine degradation in an organism or community that the file does not name
Subsystem of GCA_001077535.2 (dienerlab/2026_strain_course), a genome-scale metabolic model of an organism or community that the file does not name. It holds 7 reactions and 11 genes.

reaction | equation | compartment | EC | gene rule | PMID
rxn00566_c0: L-Cysteine hydrogen-sulfide-lyase (deaminating; pyruvate-forming) | H2O + L-Cysteine -> H+ + Pyruvate + NH3 + H2S | cytosol | 4.4.1.13 | CP011968_1_1534 or CP011968_1_1809 or CP011968_1_1866 or CP011968_1_2442 or CP011968_1_2657 or CP011968_1_2695 or CP011968_1_2929 or CP011968_1_3160 or CP011968_1_3361 or CP011968_1_3504 or CP011968_1_497 | -
rxn01735_c0: L-Cystine L-Cysteine-lyase (deaminating) | H2O + L-Cystine <-> Pyruvate + NH3 + Thiocysteine | cytosol | 4.4.1.13 | CP011968_1_1534 or CP011968_1_1809 or CP011968_1_1866 or CP011968_1_2442 or CP011968_1_2657 or CP011968_1_2695 or CP011968_1_2929 or CP011968_1_3160 or CP011968_1_3361 or CP011968_1_3504 or CP011968_1_497 | -
rxn00950_c0: Cystathionine L-homocysteine-lyase (deaminating) | H2O + Cystathionine -> Pyruvate + NH3 + Homocysteine | cytosol | 4.4.1.13 | CP011968_1_1809 or CP011968_1_1866 or CP011968_1_2442 or CP011968_1_2657 or CP011968_1_2695 or CP011968_1_2929 or CP011968_1_3361 or CP011968_1_3504 or CP011968_1_497 | -
rxn03379_c0: Selenocystathionine L-homocysteine-lyase (deaminating) | H2O + Selenocystathionine -> Pyruvate + NH3 + Selenohomocysteine | cytosol | 4.4.1.13 | CP011968_1_1809 or CP011968_1_1866 or CP011968_1_2442 or CP011968_1_2657 or CP011968_1_2695 or CP011968_1_2929 or CP011968_1_3361 or CP011968_1_3504 or CP011968_1_497 | -
rxn06282_c0: S-Alkyl-L-cysteine alkylthiol-lyase (deaminating) | H2O + H+ + S-Alkyl-L-cysteine -> Pyruvate + NH3 + Alkyl thiol | cytosol | 4.4.1.13 | CP011968_1_1809 or CP011968_1_1866 or CP011968_1_2442 or CP011968_1_2657 or CP011968_1_2695 or CP011968_1_2929 or CP011968_1_3361 or CP011968_1_3504 or CP011968_1_497 | -
rxn06404_c0: RS-CH2-CH(NH3+)COO- thiol-lyase (deaminating) | H2O + H+ + S-Aryl-L-cysteine -> Pyruvate + NH3 + RSH | cytosol | 4.4.1.13 | CP011968_1_1809 or CP011968_1_1866 or CP011968_1_2442 or CP011968_1_2657 or CP011968_1_2695 or CP011968_1_2929 or CP011968_1_3361 or CP011968_1_3504 or CP011968_1_497 | -
rxn15166_c0: L-cystathionine L-homocysteine-lyase (deaminating; pyruvate-forming) | H2O + (2R)-2-azaniumyl-4-{[(2R)-2-azaniumyl-2-carboxylatoethyl]sulfanyl}butanoate -> Pyruvate + NH3 + Homocysteine | cytosol | 4.4.1.13 | CP011968_1_1809 or CP011968_1_1866 or CP011968_1_2442 or CP011968_1_2657 or CP011968_1_2695 or CP011968_1_2929 or CP011968_1_3361 or CP011968_1_3504 or CP011968_1_497 | -